Citric acid cycle in Lactobacillus ruminis ATCC 25644
Subsystem of AGORA 1.03 Lactobacillus ruminis ATCC 25644, a genome-scale metabolic model of Lactobacillus ruminis ATCC 25644. It holds 8 reactions and 5 genes.

reaction | equation | compartment | EC | gene rule | PMID
Aconitase | Citrate <=> Isocitrate | cytosol | 4.2.1.3 | 525362.3.peg.1681 | -
aconitase (half-reaction B, Isocitrate hydro-lyase) | cis-Aconitate + H2O <=> Isocitrate | cytosol | 4.2.1.3 | 525362.3.peg.1681 | -
Isocitrate Dehydrogenase (NADP) | Isocitrate + NADP+ => 2-Oxoglutarate + CO2 + NADPH | cytosol | - | 525362.3.peg.1684 | -
aconitase (half-reaction A, Citrate hydro-lyase) | Citrate <=> cis-Aconitate + H2O | cytosol | 4.2.1.3 | 525362.3.peg.1681 | -
fumarate reductase | Fumarate + Ubiquinol-8 => Ubiquinone-8 + Succinate | cytosol | - | - | -
Oxaloacetate synthase, reversible | Citrate + CoA + H+ <=> Acetyl-CoA + H2O + Oxaloacetate | cytosol | - | 525362.3.peg.1682 | -
phosphoenolpyruvate carboxykinase | ATP + Oxaloacetate <=> ADP + CO2 + Phosphoenolpyruvate | cytosol | - | 525362.3.peg.1276 | -
pyruvate carboxylase | ATP + Bicarbonate + pyruvate => ADP + H+ + Oxaloacetate + phosphate | cytosol | 6.4.1.1 | 525362.3.peg.1453 | -

Genes: 525362.3.peg.1681, 525362.3.peg.1684, 525362.3.peg.1682, 525362.3.peg.1453, 525362.3.peg.1276